Path2Models BMID000000141158: Peptidoglycan biosynthesis
Organism: Lactobacillus gasseri (strain ATCC 33323 / DSM 20243)
14 reactions and 22 genes.
The model assigns no subsystems; reactions are grouped by the KEGG pathway of their KEGG reaction, so a group may be only a fragment of its pathway. Arrows are two-way because the pipeline did not curate directions.

reaction | equation | compartment | EC | gene rule | PMID
MNXR5251_i: UDP-N-acetylmuramoyl-L-alanyl-D-glutamyl-meso-2,6-diaminoheptanedioate:D-alanyl-D-alanine ligase(ADP-forming) | H(+) + UDP-N-acetylmuramoyl-L-alanyl-D-glutamyl-6-carboxy-L-lysyl-D-alanyl-D-alanine + ADP + phosphate <=> UDP-N-acetylmuramoyl-L-alanyl-D-gamma-glutamyl-meso-2,6-diaminoheptanedioate(4-) + ATP + D-alanyl-D-alanine | intracellular | 6.3.2.10, 6.3.2.15 | LGAS_RS01290 or MetaCyc_GHTY_264_MONOMER | -
MNXR614_i: D-alanine:D-alanine ligase (ADP-forming) | H(+) + D-alanyl-D-alanine + ADP + phosphate <=> 2 D-alanine zwitterion + ATP | intracellular | 6.3.2.4 | LGAS_RS00520 or MetaCyc_GHTY_107_MONOMER | -
MNXR56012_i: UDP-N-acetylmuramoyl-L-alanyl-D-glutamyl-L-lysine:alanyl-D-alanine ligase (ADP-forming) | H(+) + ADP + UDP-N-acetyl-alpha-D-muramoyl-L-alanyl-gamma-D-glutamyl-L-lysyl-D-alanyl-D-alanine + phosphate <=> ATP + D-alanyl-D-alanine + UDP-N-acetylmuramoyl-L-alanyl-D-gamma-glutamyl-L-lysine(3-) | intracellular | 6.3.2.10 | LGAS_RS01290 | -
MNXR55972_i: UDP-N-acetylmuramoyl-L-alanyl-D-glutamate:L-lysine gamma-ligase (ADP-forming) | H(+) + ADP + UDP-N-acetylmuramoyl-L-alanyl-D-gamma-glutamyl-L-lysine(3-) + phosphate <=> ATP + L-lysinium(1+) + UDP-N-acetylmuramoyl-L-alanyl-D-glutamate(4-) | intracellular | 6.3.2.7 | MetaCyc_GHTY_1733_MONOMER | -
MNXR5186_i: UDP-N-acetylmuramoyl-L-alanyl-D-glutamate:(L)-meso-2,6-diaminoheptanedioate gamma-ligase (ADP-forming) | H(+) + UDP-N-acetylmuramoyl-L-alanyl-D-gamma-glutamyl-meso-2,6-diaminoheptanedioate(4-) + ADP + phosphate <=> ATP + meso-2,6-diaminopimelic acid dizwitterion + UDP-N-acetylmuramoyl-L-alanyl-D-glutamate(4-) | intracellular | 6.3.2.13 | LGAS_RS06145 or LGAS_RS08515 or MetaCyc_GHTY_1250_MONOMER or MetaCyc_GHTY_1733_MONOMER | -
MNXR5205_i: UDP-N-acetylmuramoyl-L-alanine:D-glutamate ligase(ADP-forming) | H(+) + ADP + phosphate + UDP-N-acetylmuramoyl-L-alanyl-D-glutamate(4-) <=> UDP-N-acetylmuramoyl-L-alaninate(3-) + ATP + D-glutamate | intracellular | 6.3.2.9 | murD or MetaCyc_GHTY_1205_MONOMER | -
MNXR55986_i: UDP-N-acetylmuramate:L-alanine ligase (ADP-forming) | H(+) + UDP-N-acetylmuramoyl-L-alaninate(3-) + ADP + phosphate <=> ATP + L-alanine zwitterion + UDP-N-acetyl-alpha-D-muramate | intracellular | 6.3.2.8 | murC or MetaCyc_GHTY_1427_MONOMER | -
MNXR56251_i: UDP-N-acetylmuramate:NADP+ oxidoreductase | H(+) + NADH(2-) + UDP-N-acetyl-3-O-(1-carboxylatovinyl)-alpha-D-glucosamine <=> UDP-N-acetyl-alpha-D-muramate + NAD(+) | intracellular | 1.1.1.158 | murB | -
MNXR55988_i: UDP-N-acetylmuramate:NADP+ oxidoreductase | H(+) + UDP-N-acetyl-3-O-(1-carboxylatovinyl)-alpha-D-glucosamine + NADPH <=> NADP(+) + UDP-N-acetyl-alpha-D-muramate | intracellular | 1.1.1.158 | murB or MetaCyc_GHTY_1293_MONOMER | -
MNXR55984_i: UDP-N-acetyl-D-glucosamine:N-acetyl-alpha-D-muramyl(oyl-L-Ala-gamma-D-Glu-L-Lys-D-Ala-D-Ala)-diphosphoundecaprenol 4-beta-N-acetylglucosaminlytransferase | H(+) + undecaprenyldiphosphonato-N-acetyl-(N-acetylglucosaminyl)muramoyl-L-alanyl-gamma-D-glutamyl-L-lysyl-D-alanyl-D-alanine + UDP <=> undecaprenyldiphosphonato-N-acetylmuramoyl-L-alanyl-D-gamma-glutamyl-L-lysyl-D-alanyl-D-alanine + UDP-N-acetyl-alpha-D-glucosamine(2-) | intracellular | 2.4.1.227 | murG or MetaCyc_GHTY_1204_MONOMER | -
MNXR59903_i: UDPMurAc(oyl-L-Ala-D-gamma-Glu-L-Lys-D-Ala-D-Ala):undecaprenyl-phosphate phospho-N-acetylmuramoyl-pentapeptide-transferase | undecaprenyldiphosphonato-N-acetylmuramoyl-L-alanyl-D-gamma-glutamyl-L-lysyl-D-alanyl-D-alanine + UMP(2-) <=> UDP-N-acetyl-alpha-D-muramoyl-L-alanyl-gamma-D-glutamyl-L-lysyl-D-alanyl-D-alanine + ditrans,octacis-undecaprenyl phosphate | intracellular | 2.7.8.13 | mraY | -
MNXR36199_i: UDP-N-acetylmuramoyl-L-alanyl-gamma-D-glutamyl-meso-2,6-diaminopimeloyl-D-alanyl-D-alanine:undecaprenyl-phosphate phospho-N-acetylmuramoyl-pentapeptide-transferase | UDP-N-acetylmuramoyl-L-alanyl-D-glutamyl-6-carboxy-L-lysyl-D-alanyl-D-alanine + ditrans,octacis-undecaprenyl phosphate <=> N-acetylmuramoyl-L-alanyl-D-glutamyl-meso-2,6-diaminopimelyl-D-alanyl-D-alanine-diphosphoundecaprenol + UMP(2-) | intracellular | 2.7.8.13 | mraY or MetaCyc_GHTY_1206_MONOMER or MetaCyc_GHTY_1336_MONOMER | -
MNXR55985_i: UDP-N-acetyl-D-glucosamine:undecaprenyl-diphospho-N-acetylmuramoyl-L-alanyl-gamma-D-glutamyl-meso-2,6-diaminopimeloyl-D-alanyl-D-alanine 4-beta-N-acetylglucosaminlytransferase | H(+) + N-acetylmuramoyl-L-alanyl-D-glutamyl-meso-2,6-diaminopimelyl-D-alanyl-D-alanine-diphosphoundecaprenyl-N-acetylglucosamine + UDP <=> N-acetylmuramoyl-L-alanyl-D-glutamyl-meso-2,6-diaminopimelyl-D-alanyl-D-alanine-diphosphoundecaprenol + UDP-N-acetyl-alpha-D-glucosamine(2-) | intracellular | 2.4.1.227 | murG or MetaCyc_GHTY_1152_MONOMER or MetaCyc_GHTY_1204_MONOMER | -
MNXR55980_i: Phosphoenolpyruvate:UDP-N-acetyl-D-glucosamine 1-carboxyvinyl-transferase | UDP-N-acetyl-alpha-D-glucosamine(2-) + phosphoenolpyruvate <=> UDP-N-acetyl-3-O-(1-carboxylatovinyl)-alpha-D-glucosamine + phosphate | intracellular | 2.5.1.7 | LGAS_RS01115 or MetaCyc_GHTY_227_MONOMER | -

Genes: LGAS_RS01290, MetaCyc_GHTY_264_MONOMER, LGAS_RS06145, LGAS_RS08515, MetaCyc_GHTY_1250_MONOMER, MetaCyc_GHTY_1733_MONOMER, murC, MetaCyc_GHTY_1427_MONOMER, murD, MetaCyc_GHTY_1205_MONOMER, LGAS_RS00520, MetaCyc_GHTY_107_MONOMER, LGAS_RS01115, MetaCyc_GHTY_227_MONOMER, murB, MetaCyc_GHTY_1293_MONOMER, murG, MetaCyc_GHTY_1204_MONOMER, mraY, MetaCyc_GHTY_1206_MONOMER, MetaCyc_GHTY_1336_MONOMER, MetaCyc_GHTY_1152_MONOMER